Starch and sucrose metabolism in Enterococcus faecalis YI6 1
Subsystem of AGORA2 Enterococcus faecalis YI6 1, a genome-scale metabolic model of Enterococcus faecalis YI6 1, version 2.01. It holds 10 reactions and 11 genes.

reaction | equation | compartment | EC | gene rule | PMID
1,4-beta-D-Glucan glucohydrolase | cellobiose + H2O → 2 D-glucose | cytosol | 3.2.1.21 | UMS_RS09685 or UMS_RS11070 or UMS_RS08505 or UMS_RS09660 | -
beta-glucosidase (methyl-alpha-D-glucoside) | H2O + alpha-Methyl-D-glucoside ⇌ D-glucose + methanol | cytosol | 3.2.1.21 | UMS_RS08505 or UMS_RS09660 or UMS_RS09685 or UMS_RS11070 | -
beta-glucosidase | H2O + beta-Methylglucoside ⇌ D-glucose + methanol | cytosol | 3.2.1.21 | UMS_RS09660 or UMS_RS08505 or UMS_RS09685 or UMS_RS11070 | -
Maltose phosphorylase | Maltose + phosphate ⇌ beta D-Glucose 1-phosphate + D-glucose | cytosol | 2.4.1.8 | UMS_RS08195 and unknown gene | -
alpha,alpha-Trehalose:orthophosphate beta-D-glucosyltransferase | phosphate + Trehalose ⇌ beta D-Glucose 1-phosphate + D-glucose | cytosol | 2.4.1.64 | unknown gene and UMS_RS08195 | -
beta-fructofuranosidase | H2O + Sucrose 6-phosphate → D-Fructose + D-Glucose 6-phosphate | cytosol | 3.2.1.26 | - | -
trehalose 6-phosphate:phosphate b-D-glucosyltransferase | phosphate + alpha,alpha-Trehalose 6-phosphate ⇌ D-Glucose 1-phosphate + D-Glucose 6-phosphate | cytosol | 2.4.1.216 | UMS_RS17620 | -
Alpha-Glucosidase | H2O + Maltose → 2 D-glucose | cytosol | 3.2.1.20 | UMS_RS10160 or UMS_RS17070 | -
maltose-6-phosphate hydrolase | H2O + Maltose 6-phosphate → D-Glucose 6-phosphate + D-glucose | cytosol | 3.2.1.122 | - | -
maltose O-acetyltransferase | Acetyl-CoA + Maltose ⇌ Acetyl-maltose + CoA | cytosol | 2.3.1.79 | UMS_RS08815 or UMS_RS16725 or UMS_RS04965 | -